iMA1267 (SBGlab/SBG_GEMs): Murein Biosynthesis
Organism: an organism or community that the file does not name
10 reactions and 8 genes.
The model file names no subsystems; reactions are grouped by the subsystem or pathway that their identifiers have in BiGG, VMH, KEGG or MetaCyc, so a group may be only a fragment of its pathway.

reaction | equation | compartment | EC | gene rule | PMID
murein D D carboxypeptidase murein5p3p periplasm | H2O + two linked disacharide pentapeptide and tripeptide murein units uncrosslinked middle of chain -> D Alanine + two linked disacharide tetrapeptide and tripeptide murein units uncrosslinked middle of chain | periplasm | 3.4.16.4 | ORM50012.1 [ORM50012_._1] or ORM47217.1 [ORM47217_._1] | -
murein polymerizing transglycosylase | 2 Undecaprenyl diphospho N acetylmuramoyl N acetylglucosamine L ala D glu meso 2 6 diaminopimeloyl D ala D ala [cytosol] -> 2 H [cytosol] + two linked disacharide pentapeptide murein units uncrosslinked middle of chain [periplasm] + 2 Undecaprenyl diphosphate [cytosol] | several | - | ORM48572.1 [ORM48572_._1] or ORM47398.1 [ORM47398_._1] or ORM48219.1 [ORM48219_._1] | -
murein crosslinking transpeptidase 1A A2pm D ala periplasm | two linked disacharide pentapeptide murein units uncrosslinked middle of chain -> D Alanine + two disacharide linked murein units pentapeptide crosslinked tetrapeptide A2pm D ala middle of chain | periplasm | - | ORM48219.1 [ORM48219_._1] or ORM47398.1 [ORM47398_._1] or ORM46157.1 [ORM46157_._1] or ORM47214.1 [ORM47214_._1] or ORM46318.1 [ORM46318_._1] | -
murein D D carboxypeptidase murein5px4p periplasm | H2O + two disacharide linked murein units pentapeptide crosslinked tetrapeptide A2pm D ala middle of chain -> D Alanine + two disacharide linked murein units tetrapeptide corsslinked tetrapeptide A2pm D ala middle of chain | periplasm | 3.4.16.4 | ORM47217.1 [ORM47217_._1] or ORM50012.1 [ORM50012_._1] | -
murein crosslinking transpeptidase 1B A2pm A2pm periplasm | two linked disacharide pentapeptide murein units uncrosslinked middle of chain -> D Alanyl D alanine + two disacharide linked murein units pentapeptide corsslinked tripeptide A2pm A2pm middle of chain | periplasm | - | ORM48219.1 [ORM48219_._1] or ORM47398.1 [ORM47398_._1] | -
murein D D carboxypeptidase murein5p5p periplasm | H2O + two linked disacharide pentapeptide murein units uncrosslinked middle of chain -> D Alanine + two linked disacharide pentapeptide and tetrapeptide murein units uncrosslinked middle of chain | periplasm | 3.4.16.4 | ORM50012.1 [ORM50012_._1] or ORM47217.1 [ORM47217_._1] | -
murein D D carboxypeptidase murein5p4p periplasm | H2O + two linked disacharide pentapeptide and tetrapeptide murein units uncrosslinked middle of chain -> D Alanine + two linked disacharide tetrapeptide murein units uncrosslinked middle of chain | periplasm | 3.4.16.4 | ORM47217.1 [ORM47217_._1] or ORM50012.1 [ORM50012_._1] | -
murein polymerizing transglycosylase 2 three linked units | two linked disacharide pentapeptide murein units uncrosslinked middle of chain [periplasm] + Undecaprenyl diphospho N acetylmuramoyl N acetylglucosamine L ala D glu meso 2 6 diaminopimeloyl D ala D ala [cytosol] -> H [cytosol] + three linked disacharide pentapeptide murein units uncrosslinked middle of chain [periplasm] + Undecaprenyl diphosphate [cytosol] | several | - | ORM48219.1 [ORM48219_._1] or ORM47398.1 [ORM47398_._1] or ORM48572.1 [ORM48572_._1] | -
murein crosslinking transpeptidase 1A A2pm D ala periplasm | three linked disacharide pentapeptide murein units uncrosslinked middle of chain -> 2 D Alanine + three disacharide linked murein units pentapeptide crosslinked tetrapeptide A2pm D ala tetrapeptide corsslinked tetrapeptide A2pm D ala middle of chain | periplasm | - | ORM46318.1 [ORM46318_._1] or ORM48219.1 [ORM48219_._1] or ORM46157.1 [ORM46157_._1] or ORM47398.1 [ORM47398_._1] | -
murein D D carboxypeptidase murein5px4px4p periplasm | H2O + three disacharide linked murein units pentapeptide crosslinked tetrapeptide A2pm D ala tetrapeptide corsslinked tetrapeptide A2pm D ala middle of chain -> D Alanine + three disacharide linked murein units tetrapeptide crosslinked tetrapeptide A2pm D ala tetrapeptide corsslinked tetrapeptide A2pm D ala middle of chain | periplasm | 3.4.16.4 | ORM50012.1 [ORM50012_._1] or ORM47217.1 [ORM47217_._1] | -